Tropane, piperidine and pyridine alkaloid biosynthesis in Mycobacterium tuberculosis KZN 605
Subsystem of Path2Models BMID000000142107, a genome-scale metabolic model of Mycobacterium tuberculosis KZN 605. It holds 3 reactions and 4 genes.
The model assigns no subsystems; reactions are grouped by the KEGG pathway of their KEGG reaction, so a group may be only a fragment of its pathway. Arrows are two-way because the pipeline did not curate directions.

1. L-Phenylalanine:2-oxoglutarate aminotransferase, EC 2.6.1.1, 2.6.1.24, 2.6.1.42, 2.6.1.5, 2.6.1.57, 2.6.1.58, 2.6.1.60, 2.6.1.7, 2.6.1.9
   2-oxoglutarate + L-phenylalanine ⇌ keto-phenylpyruvate + L-glutamate  (intracellular)
   Genes: TBXG_001731 or TBXG_002376 or TBXG_003789

2. L-phenylalanine:pyruvate aminotransferase, EC 2.6.1.58
   pyruvate + L-phenylalanine ⇌ keto-phenylpyruvate + L-alanine zwitterion  (intracellular)
   Genes: TBXG_001731 or TBXG_002376 or TBXG_003789

3. L-Lysine:NAD+ 6-oxidoreductase (deaminating), EC 1.4.1.18
   H2O + L-lysinium(1+) + NAD(+) ⇌ H(+) + NADH(2-) + NH4(+) + allysine zwitterion  (intracellular)
   Genes: TBXG_003318

Genes: TBXG_001731, TBXG_002376, TBXG_003789, TBXG_003318